One subsystem of KBase model GCF_001314325.1, a genome-scale metabolic model of Sphingopyxis macrogoltabida: 6 reactions and 8 genes.
The model file names no subsystems; reactions are grouped by the subsystem or pathway that their identifiers have in BiGG, VMH, KEGG or MetaCyc, so a group may be only a fragment of its pathway.

reaction | equation | compartment | EC | gene rule | PMID
(S)-3-Hydroxybutanoyl-CoA:NADP+ oxidoreductase | NADP + (S)-3-Hydroxybutyryl-CoA ⇌ NADPH + H+ + Acetoacetyl-CoA | cytosol | 1.1.1.157 | LH19_RS22500 | -
benzoate 1,2-dioxygenase | NADH + O2 + H+ + Benzoate → NAD + cis-1,2-dihydroxybenzoate | cytosol | 1.14.12.10 | LH19_RS26440 or LH19_RS26445 | -
4-Carboxymuconolactone carboxy-lyase | H+ + 4-Carboxymuconolactone → CO2 + 3-oxoadipate-enol-lactone | cytosol | 4.1.1.44 | LH19_RS15670 | -
4-Carboxymethylbut-3-en-4-olide enol-lactonohydrolase | H2O + 3-oxoadipate-enol-lactone → H+ + 3-Oxoadipate | cytosol | 3.1.1.24 | LH19_RS25195 and LH19_RS16195 and LH19_RS00730 | -
4-oxalocrotonate tautomerase | 2-Hydroxymuconate → 4-Oxalocrotonate | cytosol | 5.3.2.-, 5.3.2.6 | LH19_RS24695 | -
rxn03898 | NADPH + O2 + H+ + Benzoate → NADP + cis-1,2-dihydroxybenzoate | cytosol | 1.14.12.10 | LH19_RS26440 or LH19_RS26445 | -

Genes: LH19_RS22500, LH19_RS26440, LH19_RS26445, LH19_RS15670, LH19_RS25195, LH19_RS16195, LH19_RS00730, LH19_RS24695

Subsystem: Benzoate degradation